One subsystem of No description (dengxiao01/model_contorl), a genome-scale metabolic model of Caulobacter vibrioides CB15: 25 reactions and 24 genes.
The model file names no subsystems; reactions are grouped by the subsystem or pathway that their identifiers have in BiGG, VMH, KEGG or MetaCyc, so a group may be only a fragment of its pathway.

- H(+) + ADP + glutathione + phosphate <-> glycine + ATP + L-gamma-glutamyl-L-cysteine in the generic compartment 1. mnxr100450 (EC 6.3.2.3), encoded by gshB;CC_0141.
- pyridoxal 5'-phosphate + H2O2 <-> pyridoxine 5'-phosphate + O2 in the generic compartment 1. mnxr102438 (EC 1.4.3.5), encoded by pdxH;CC_0918.
- H(+) + ADP + (R)-4'-phosphopantothenate <-> ATP + (R)-pantothenate in the generic compartment 1. mnxr103050 (EC 2.7.1.33), encoded by coaX;CC_1935.
- diphosphate + H(+) + AMP + (R)-pantothenate <-> beta-alanine + ATP + (R)-pantoate in the generic compartment 1. mnxr102345 (EC 6.3.2.1), encoded by panC;CC_2166.
- L-aspartate + H(+) <-> CO2 + beta-alanine in the generic compartment 1. mnxr96077 (EC 4.1.1.11, 4.1.1.15), encoded by panD;CC_2295.
- H(+) + NADPH + 2-dehydropantoate <-> (R)-pantoate + NADP(+) in the generic compartment 1. mnxr97779 (EC 1.1.1.169, 1.1.1.86), encoded by CC_0261.
- H(+) + ADP + NADP(+) <-> ATP + NAD(+) in the generic compartment 1. mnxr101882 (EC 2.7.1.23), encoded by nadK;CC_1221.
- H(+) + 1-deoxy-D-xylulose 5-phosphate + NADPH <-> NADP(+) + 2-C-methyl-D-erythritol 4-phosphate in the generic compartment 1. mnxr153413 (EC 1.1.1.267), encoded by dxr;CC_1917.
- 7-aminomethyl-7-carbaguanine + 2 NADP(+) <-> 3 H(+) + 7-cyano-7-deazaguanine + 2 NADPH in the generic compartment 1. mnxr183202 (EC 1.7.1.13), encoded by queF;CC_2654.
- H(+) + ADP + 7-cyano-7-deazaguanine + phosphate + H2O <-> ATP + NH4(+) + 7-carboxy-7-deazaguanine in the generic compartment 1. mnxr173887 (EC 6.3.4.20), encoded by queC;CC_3160.
- hydroxymethylbilane + 4 NH4(+) <-> 4 porphobilinogen + H2O in the generic compartment 1. mnxr100658 (EC 2.5.1.61, 4.3.1.8), encoded by hemC;CC_0072.
- pyridoxal 5'-phosphate + NH4(+) + H2O2 <-> pyridoxamine 5'-phosphate + O2 + H2O in the generic compartment 1. mnxr103355 (EC 1.4.3.5), encoded by pdxH;CC_0918.
- H(+) + 6-carboxy-5,6,7,8-tetrahydropterin <-> NH4(+) + 7-carboxy-7-deazaguanine in the generic compartment 1. mnxr183276 (EC 4.3.99.3), encoded by queE;CC_3159.
- H(+) + quinolinate + phosphate + 2 H2O <-> iminosuccinate + dihydroxyacetone phosphate in the generic compartment 1. mnxr103400 (EC 2.5.1.72), encoded by nadA;CC_2912.
- L-aspartate + O2 <-> iminosuccinate + H2O2 in the generic compartment 1. mnxr96094 (EC 1.4.3.16), encoded by nadB;CC_2913.
- thiamine diphosphate + ADP <-> ATP + thiamine phosphate in the generic compartment 1. mnxr104907 (EC 2.7.4.16, 2.7.4.9), encoded by thiL;CC_1361.
- 4-CDP-2-C-methyl-D-erythritol 2-phosphate + H(+) + ADP <-> ATP + 4-CDP-2-C-methyl-D-erythritol in the generic compartment 1. mnxr153163 (EC 2.7.1.148), encoded by ispE;CC_1336.
- (6R)-5,10-methylene-5,6,7,8-tetrahydrofolate + 3-methyl-2-oxobutanoate + H2O <-> (6S)-5,6,7,8-tetrahydrofolate + 2-dehydropantoate in the generic compartment 1. mnxr188445 (EC 2.1.2.11), encoded by panB;CC_1651.
- GTP + H2O <-> H(+) + 7,8-dihydroneopterin 3'-triphosphate + formate in the generic compartment 1. mnxr189646 (EC 3.5.4.16), encoded by folE;CC_0459.
- 3'-dephospho-CoA + ATP <-> H(+) + ADP + CoA in the generic compartment 1. mnxr190944 (EC 2.7.1.24), encoded by coaE;CC_0004.
- 2 CO2 + protoporphyrinogen IX + 2 H2O <-> 2 H(+) + O2 + coproporphyrinogen III in the generic compartment 1. mnxr96880 (EC 1.3.3.3), encoded by hemF;CC_0506.
- 4 CO2 + coproporphyrinogen III <-> 4 H(+) + uroporphyrinogen III in the generic compartment 1. mnxr105140 (EC 4.1.1.37), encoded by hemE;CC_3763.
- (4R,5S)-dethiobiotin + 3 H(+) + ADP + phosphate <-> (7R,8S)-7,8-diammoniononanoate + CO2 + ATP in the generic compartment 1. mnxr97180 (EC 6.3.3.3), encoded by bioD;CC_1575.
- protoporphyrin IX + Fe(2+) <-> 2 H(+) + heme b in the generic compartment 1. mnxr99471 (EC 4.99.1.1), encoded by hemH;CC_3762.
- (2E,6E)-farnesyl diphosphate + heme b + H2O <-> Fe(II)-heme o + diphosphate in the generic compartment 1. mnxr115959 (EC 2.5.1.-, 2.5.1.141), encoded by ctaB;CC_3405.

Subsystem: Cofactor and Prosthetic Group Biosynthesis